One subsystem of . (ModelSEED/MicrobiomeNotebooks), a genome-scale metabolic model of Clostridiales bacterium: 8 reactions and 11 genes.
The model file names no subsystems; reactions are grouped by the subsystem or pathway that their identifiers have in BiGG, VMH, KEGG or MetaCyc, so a group may be only a fragment of its pathway.

- Glucose-1-phosphate + TTP => PPi + dTDPglucose in the cytosol. dTTP:alpha-D-glucose-1-phosphate thymidylyltransferase (EC 2.7.7.24), encoded by JCPJNN_10575.
- dTDPglucose => H2O + dTDP-4-oxo-6-deoxy-D-glucose in the cytosol. dTDPglucose 4,6-hydro-lyase (EC 4.2.1.46), encoded by JCPJNN_10580.
- dTDP-4-oxo-6-deoxy-D-glucose <=> dTDP-4-oxo-L-rhamnose in the cytosol. dTDP-4-dehydro-6-deoxy-D-glucose 3,5-epimerase (EC 5.1.3.13), encoded by JCPJNN_10570 or JCPJNN_20510.
- NADP + dTDP-rhamnose <=> NADPH + H+ + dTDP-4-oxo-L-rhamnose in the cytosol. dTDP-6-deoxy-L-mannose:NADP+ 4-oxidoreductase (EC 1.1.1.133), encoded by JCPJNN_11295 or JCPJNN_21915 or JCPJNN_23565.
- ATP + D-Glucose <=> ADP + H+ + D-glucose-6-phosphate in the cytosol. ATP:D-glucose 6-phosphotransferase (EC 2.7.1.1, 2.7.1.2), encoded by JCPJNN_12050.
- D-glucose-6-phosphate => Inositol 3-phosphate in the cytosol. 1D-myo-inositol-3-phosphate lyase (isomerizing) (EC 5.5.1.4), no gene assigned.
- H2O + Inositol 3-phosphate => Phosphate + L-Inositol in the cytosol. 1D-myo-Inositol 3-phosphate phosphohydrolase (EC 3.1.3.25), encoded by JCPJNN_07750.
- NAD + L-Inositol <=> NADH + H+ + 2-Inosose in the cytosol. myo-Inositol:NAD+ 2-oxidoreductase (EC 1.1.1.18), encoded by JCPJNN_29365 or JCPJNN_17400.

Genes: JCPJNN_10570, JCPJNN_20510, JCPJNN_10580, JCPJNN_29365, JCPJNN_17400, JCPJNN_10575, JCPJNN_07750, JCPJNN_12050, JCPJNN_11295, JCPJNN_21915, JCPJNN_23565

Subsystem: Streptomycin biosynthesis